AGORA2 Enterococcus faecium E0679: Folate metabolism
Organism: Enterococcus faecium E0679
11 reactions and 12 genes.

reaction | equation | compartment | EC | gene rule | PMID
Meso-diaminopimelate D-dehydrogenase | meso-2,6-Diaminoheptanedioate + Water + Nicotinamide adenine dinucleotide phosphate ⇌ proton + L-2-Amino-6-oxopimelate + Nicotinamide adenine dinucleotide phosphate - reduced + Ammonium | cytosol | 1.4.1.16 | 1138885.3.1750.peg | -
dihydrofolate synthase | ATP + Dihydropteroate + L-glutamate → ADP + 7,8-Dihydrofolate + proton + hydrogenphosphate | cytosol | 6.3.2.12 | 1138885.3.987_11_19.peg | -
dihydrofolate reductase | 7,8-Dihydrofolate + Nicotinamide adenine dinucleotide phosphate ⇌ Folate + Nicotinamide adenine dinucleotide phosphate - reduced | cytosol | 1.5.1.3 | OGI_RS03005 or OGI_RS06115 or OGI_RS03295 | -
Dihydrofolate Reductase | 7,8-Dihydrofolate + proton + Nicotinamide adenine dinucleotide phosphate - reduced ⇌ Nicotinamide adenine dinucleotide phosphate + 5,6,7,8-Tetrahydrofolate | cytosol | 1.5.1.3 | 1138885.3.11_12.peg or 1138885.3.675_12.peg or 1138885.3.70_12.peg | -
TetrahydrofolateL-glutamate gamma-ligase (ADP-forming) | ATP + L-glutamate + 5,6,7,8-Tetrahydrofolate → ADP + proton + hydrogenphosphate + Tetrahydrofolyl-[Glu](2) | cytosol | 6.3.2.17 | 1138885.3.987_11_19.peg | -
Formate-Tetrahydrofolate Ligase | ATP + Formate + 5,6,7,8-Tetrahydrofolate → 10-Formyltetrahydrofolate + ADP + hydrogenphosphate | cytosol | 6.3.2.17 | OGI_RS05060 | -
Folylpolyglutamate Synthetase (10Fthf) | 10-Formyltetrahydrofolate + ATP + 4 L-glutamate → 10-formyltetrahydrofolate-[Glu](5) + ADP + 3 Water + proton + hydrogenphosphate | cytosol | 6.3.2.17 | OGI_RS07710 and OGI_RS07710 | -
Methenyltetrahydrofolate Cyclohydrolase | Water + 5,10-Methenyltetrahydrofolate ⇌ 10-Formyltetrahydrofolate + proton | cytosol | 3.5.4.9 | OGI_RS05060 or (OGI_RS07305 and OGI_RS07305) | -
5-Formethyltetrahydrofolate Cyclo-Ligase | 5-formyltetrahydrofolate(2-) + ATP → ADP + 5,10-Methenyltetrahydrofolate + hydrogenphosphate | cytosol | 6.3.3.2 | OGI_RS03320 | -
Methylenetetrahydrofolate Dehydrogenase (NADP) | 5,10-Methylenetetrahydrofolate + Nicotinamide adenine dinucleotide phosphate ⇌ 5,10-Methenyltetrahydrofolate + Nicotinamide adenine dinucleotide phosphate - reduced | cytosol | 1.5.1.5 | OGI_RS07305 and OGI_RS07305 | -
methylenetetrahydrofolate reductase NADPH2 | 5-Methyltetrahydrofolate + Nicotinamide adenine dinucleotide phosphate ⇌ 2 proton + 5,10-Methylenetetrahydrofolate + Nicotinamide adenine dinucleotide phosphate - reduced | cytosol | 1.5.1.20 | - | -